Automatically generated model for Zebrafish-Skin-dko - Zebrafish-Skin-dko (SimonLammmm/ad-pd-retinoid): Inositol phosphate metabolism
Organism: an organism or community that the file does not name
29 reactions.
The model file names no subsystems; reactions are grouped by the subsystem or pathway that their identifiers have in BiGG, VMH, KEGG or MetaCyc, so a group may be only a fragment of its pathway.

reaction | equation | compartment | EC | gene rule | PMID
1D-myo-Inositol 4-phosphate phosphohydrolase [cytosol] | H2O + 1D-myo-Inositol 4-phosphate => Phosphate + Myo-Inositol | cytoplasm | 3.1.3.25 | - | -
CDP-diacylglycerol:myo-inositol 3-phosphatidyltransferase [endoplasmic reticulum membrane] | Myo-Inositol [cytoplasm] + CDP-1,2-diacylglycerol [membrane] => CMP [cytoplasm] + 1-Phosphatidyl-D-myo-inositol [membrane] | several | 2.7.8.11 | - | -
1-Phosphatidyl-D-myo-inositol inositolphosphohydrolase [cytosol] | H2O [cytoplasm] + 1-Phosphatidyl-D-myo-inositol [membrane] => Diacylglycerol [cytoplasm] + 1D-myo-Inositol 1-phosphate [cytoplasm] | several | 4.6.1.13 | - | -
1-Phosphatidyl-1D-myo-inositol-4,5-bisphosphate inositoltrisphosphohydrolase [plasma membrane] | H2O [cytoplasm] + 1-Phosphatidyl-D-myo-inositol 4,5-bisphosphate [membrane] <=> Diacylglycerol [cytoplasm] + D-myo-Inositol 1,4,5-trisphosphate [cytoplasm] | several | 3.1.4.11 | - | -
D-myo-Inositol-1,4,5-trisphosphate 5-phosphohydrolase [cytosol] | H2O + D-myo-Inositol 1,4,5-trisphosphate => Phosphate + Mi14p c | cytoplasm | 3.1.3.56 | - | -
D-myo-Inositol-1,4-bisphosphate 1-phosphohydrolase [cytosol] | H2O + Mi14p c => Phosphate + 1D-myo-Inositol 4-phosphate | cytoplasm | 3.1.3.57 | - | -
ATP:1D-myo-inositol-1,4,5-trisphosphate 3-phosphotransferase [cytosol] | ATP + D-myo-Inositol 1,4,5-trisphosphate => ADP + Inositol 1,3,4,5-tetrakisphosphate | cytoplasm | 2.7.1.127 | - | -
D-myo-Inositol 1,3,4,5-tetrakisphosphate 5-phosphohydrolase [cytosol] | H2O + Inositol 1,3,4,5-tetrakisphosphate => Phosphate + Mi134p c | cytoplasm | 3.1.3.56 | - | -
D-myo-Inositol 1,3,4-trisphosphate 1-phosphohydrolase [cytosol] | H2O + Mi134p c => Phosphate + Mi34p c | cytoplasm | 3.1.3.57 | - | -
D-myo-Inositol-3,4-bisphosphate 4-phosphohydrolase [cytosol] | H2O + Mi34p c => Phosphate + 1D-myo-Inositol 3-phosphate | cytoplasm | 3.1.3.66 | - | -
1D-myo-Inositol 3-phosphate phosphohydrolase [cytosol] | H2O + 1D-myo-Inositol 3-phosphate => Phosphate + Myo-Inositol | cytoplasm | 3.1.3.25 | - | -
ATP:1D-myo-inositol-1,3,4-trisphosphate 5-phosphotransferase [cytosol] | ATP + Mi134p c => ADP + Inositol 1,3,4,5-tetrakisphosphate | cytoplasm | 2.7.1.159 | - | -
ATP:1-Phosphatidyl-1D-myo-inositol 4-phosphotransferase [Golgi membrane] | ATP [cytoplasm] + 1-Phosphatidyl-D-myo-inositol [membrane] => ADP [cytoplasm] + 1-Phosphatidyl-1D-myo-inositol 4-phosphate [membrane] | several | 2.7.1.67 | - | -
ATP:1-phosphatidyl-1D-myo-inositol-4-phosphate 5-phosphotransferase [cytosol] | ATP [cytoplasm] + 1-Phosphatidyl-1D-myo-inositol 4-phosphate [membrane] => ADP [cytoplasm] + 1-Phosphatidyl-D-myo-inositol 4,5-bisphosphate [membrane] | several | 2.7.1.68 | - | -
Phosphatidyl-myo-inositol-4,5-bisphosphate 4-phosphohydrolase [Golgi membrane] | H2O [cytoplasm] + 1-Phosphatidyl-D-myo-inositol 4,5-bisphosphate [membrane] <=> Phosphate [cytoplasm] + 1-Phosphatidyl-1D-myo-inositol 4-phosphate [membrane] | several | 3.1.3.36 | - | -
ATP:1-phosphatidyl-1D-myo-inositol-4-phosphate 5-phosphotransferase [plasma membrane] | ATP [cytoplasm] + 1-Phosphatidyl-1D-myo-inositol 4-phosphate [membrane] => ADP [cytoplasm] + 1-Phosphatidyl-D-myo-inositol 4,5-bisphosphate [membrane] | several | 2.7.1.68 | - | -
Phosphatidyl-myo-inositol-4,5-bisphosphate 4-phosphohydrolase [plasma membrane] | H2O [cytoplasm] + 1-Phosphatidyl-D-myo-inositol 4,5-bisphosphate [membrane] <=> Phosphate [cytoplasm] + 1-Phosphatidyl-1D-myo-inositol 4-phosphate [membrane] | several | 3.1.3.36 | - | -
ATP:1-phosphatidyl-1D-myo-inositol-4-phosphate 3-phosphotransferase [Golgi membrane] | ATP [cytoplasm] + 1-Phosphatidyl-1D-myo-inositol 4-phosphate [membrane] => ADP [cytoplasm] + 1-Phosphatidyl-1D-myo-inositol 3,4-bisphosphate [membrane] | several | 2.7.1.154 | - | -
1-phosphatidyl-1D-myo-inositol-3,4-bisphosphate 4-phosphohydrolase [cytosol] | H2O [cytoplasm] + 1-Phosphatidyl-1D-myo-inositol 3,4-bisphosphate [membrane] => Phosphate [cytoplasm] + 1-Phosphatidyl-1D-myo-inositol 3-phosphate [membrane] | several | 3.1.3.66 | - | -
1-Phosphatidyl-1D-myo-inositol 3-phosphate 3-phosphohydrolase [peroxisome] | H2O [peroxisomal matrix] + 1-Phosphatidyl-1D-myo-inositol 3-phosphate [membrane] => Phosphate [peroxisomal matrix] + 1-Phosphatidyl-D-myo-inositol [membrane] | several | - | - | -
ATP:1-Phosphatidyl-1D-myo-inositol 4-phosphotransferase [endoplasmic reticulum membrane] | ATP [cytoplasm] + 1-Phosphatidyl-D-myo-inositol [membrane] => ADP [cytoplasm] + 1-Phosphatidyl-1D-myo-inositol 4-phosphate [membrane] | several | 2.7.1.67 | - | -
ATP:1-phosphatidyl-1D-myo-inositol-4-phosphate 3-phosphotransferase [plasma membrane] | ATP [cytoplasm] + 1-Phosphatidyl-1D-myo-inositol 4-phosphate [membrane] => ADP [cytoplasm] + 1-Phosphatidyl-1D-myo-inositol 3,4-bisphosphate [membrane] | several | 2.7.1.154 | - | -
1-phosphatidyl-1D-myo-inositol-3,4-bisphosphate 4-phosphohydrolase [lysosomal membrane] | H2O [cytoplasm] + 1-Phosphatidyl-1D-myo-inositol 3,4-bisphosphate [membrane] <=> Phosphate [cytoplasm] + 1-Phosphatidyl-1D-myo-inositol 3-phosphate [membrane] | several | 3.1.3.66 | - | -
ATP:1-Phosphatidyl-1D-myo-inositol 4-phosphotransferase [plasma membrane] | ATP [cytoplasm] + 1-Phosphatidyl-D-myo-inositol [membrane] => ADP [cytoplasm] + 1-Phosphatidyl-1D-myo-inositol 4-phosphate [membrane] | several | 2.7.1.67 | - | -
ATP:1-phosphatidyl-1D-myo-inositol 3-phosphotransferase [cytosol] | ATP [cytoplasm] + 1-Phosphatidyl-D-myo-inositol [membrane] => ADP [cytoplasm] + 1-Phosphatidyl-1D-myo-inositol 3-phosphate [membrane] | several | 2.7.1.137 | - | -
ATP:1-phosphatidyl-1D-myo-inositol 3-phosphotransferase [plasma membrane] | ATP [cytoplasm] + 1-Phosphatidyl-D-myo-inositol [membrane] => ADP [cytoplasm] + 1-Phosphatidyl-1D-myo-inositol 3-phosphate [membrane] | several | 2.7.1.154 | - | -
ATP:1-phosphatidyl-1D-myo-inositol-4,5-bisphosphate 3-phosphotransferase [plasma membrane] | ATP [cytoplasm] + 1-Phosphatidyl-D-myo-inositol 4,5-bisphosphate [membrane] => ADP [cytoplasm] + Phosphatidylinositol-3,4,5-trisphosphate [membrane] | several | 2.7.1.153, 2.7.1.154 | - | -
Phosphatidylinositol-3,4,5-trisphosphate 3-phosphohydrolase [cytosol] | H2O [cytoplasm] + Phosphatidylinositol-3,4,5-trisphosphate [membrane] => Phosphate [cytoplasm] + 1-Phosphatidyl-D-myo-inositol 4,5-bisphosphate [membrane] | several | 3.1.3.67 | - | -
Phosphatidylinositol-3,4,5-trisphosphate 3-phosphohydrolase [nucleus] | H2O [nucleoplasm] + Phosphatidylinositol-3,4,5-trisphosphate [membrane] => Phosphate [nucleoplasm] + 1-Phosphatidyl-D-myo-inositol 4,5-bisphosphate [membrane] | several | 3.1.3.67 | - | -